One subsystem of Capsella_rubella_SEED_model (dengxiao01/model_contorl), a genome-scale metabolic model of Capsella rubella: 18 reactions and 33 genes.
The model file names no subsystems; reactions are grouped by the subsystem or pathway that their identifiers have in BiGG, VMH, KEGG or MetaCyc, so a group may be only a fragment of its pathway.

1. Chorismate pyruvatemutase, EC 5.4.99.5
   Chorismate => Prephenate  (cytosol_0)
   Genes: Carubv10020675m or Carubv10003462m or Carubv10017586m

2. Phosphoenolpyruvate D erythrose 4 phosphate C 1 carboxyvinyltransferase phosphate hydrolysing 2 carboxy 2 oxoethyl forming d0, EC 2.5.1.54, 4.1.2.15
   H2O + Phosphoenolpyruvate + D-Erythrose4-phosphate => Phosphate + DAHP  (stroma_0)
   Genes: Carubv10008840m or Carubv10004623m or Carubv10004581m

3. 2 Dehydro 3 deoxy D arabino heptonate 7 phosphate phosphate lyase cyclyzing d0, EC 4.2.3.4
   DAHP => Phosphate + 5-Dehydroquinate  (stroma_0)
   Genes: Carubv10026413m

4. 3-Dehydroquinate hydro-lyase, EC 4.2.1.10
   5-Dehydroquinate => H2O + 3-Dehydroshikimate  (stroma_0)
   Genes: Carubv10013287m or Carubv10013176m

5. Shikimate NADP plus 3 oxidoreductase d0, EC 1.1.1.25, 1.1.1.282
   NADP + Shikimate <=> NADPH + H+ + 3-Dehydroshikimate  (stroma_0)
   Genes: Carubv10013287m or Carubv10013176m

6. ATP:shikimate 3-phosphotransferase, EC 2.7.1.71
   ATP + Shikimate => ADP + H+ + 3-phosphoshikimate  (stroma_0)
   Genes: Carubv10005204m

7. Phosphoenolpyruvate 3 phosphoshikimate 5 O 1 carboxyvinyl transferase d0, EC 2.5.1.19
   Phosphoenolpyruvate + 3-phosphoshikimate <=> Phosphate + 5-O--1-Carboxyvinyl-3-phosphoshikimate  (stroma_0)
   Genes: Carubv10023012m

8. 5 O 1 Carboxyvinyl 3 phosphoshikimate phosphate lyase chorismate forming d0, EC 4.2.3.5
   5-O--1-Carboxyvinyl-3-phosphoshikimate => Phosphate + Chorismate  (stroma_0)
   Genes: Carubv10009182m

9. Chorismate pyruvatemutase, EC 5.4.99.5
   Chorismate => Prephenate  (stroma_0)
   Genes: Carubv10020675m or Carubv10003462m or Carubv10017586m

10. glutamate prephenate aminotransferase d0, EC 2.6.1.79
   L-Glutamate + Prephenate <=> 2-Oxoglutarate + Pretyrosine  (stroma_0)
   Genes: Carubv10023120m

11. L-Arogenate hydro-lyase (decarboxylating), EC 4.2.1.51, 4.2.1.91
   H+ + Pretyrosine => H2O + CO2 + L-Phenylalanine  (stroma_0)
   Genes: (Carubv10025034m or Carubv10012370m or Carubv10008007m or Carubv10018658m or Carubv10013950m or Carubv10003278m or Carubv10009627m) or (Carubv10012370m or Carubv10013950m or Carubv10009627m)

12. arogenic dehydrogenase ambiguous d0, EC 1.3.1.78, 1.3.1.79
   NADP + Pretyrosine => NADPH + CO2 + L-Tyrosine  (stroma_0)
   Genes: Carubv10007297m

13. anthranilate synthetase d0, EC 4.1.3.27
   L-Glutamine + Chorismate => Pyruvate + L-Glutamate + H+ + Anthranilate  (stroma_0)
   Genes: Carubv10009928m or (Carubv10000538m or Carubv10000652m or Carubv10019104m)

14. N 5 Phospho D ribosylanthranilate pyrophosphate phosphoribosyl transferase d0, EC 2.4.2.18
   Anthranilate + PRPP => PPi + H+ + N-5-phosphoribosyl-anthranilate  (stroma_0)
   Genes: Carubv10000975m

15. PRA isomerase d0, EC 5.3.1.24
   N-5-phosphoribosyl-anthranilate <=> 1-(2-carboxyphenylamino)-1-deoxyribulose 5-phosphate  (stroma_0)
   Genes: Carubv10001692m

16. 1 2 Carboxyphenylamino 1 deoxy D ribulose 5 phosphate carboxy lyasecyclizing d0, EC 4.1.1.48
   H+ + 1-(2-carboxyphenylamino)-1-deoxyribulose 5-phosphate => H2O + CO2 + Indoleglycerol phosphate  (stroma_0)
   Genes: Carubv10026588m or Carubv10013857m

17. tryptophan synthase alpha d0, EC 4.1.2.8, 4.2.1.20
   Indoleglycerol phosphate <=> Glyceraldehyde3-phosphate + indol  (stroma_0)
   Genes: Carubv10017672m

18. L serine hydro lyase adding indole L tryptophan forming d0, EC 4.2.1.122, 4.2.1.20
   L-Serine + indol <=> H2O + L-Tryptophan  (stroma_0)
   Genes: Carubv10009064m or Carubv10026347m or Carubv10004733m

Genes: Carubv10000975m, Carubv10009182m, Carubv10020675m, Carubv10003462m, Carubv10017586m, Carubv10008840m, Carubv10004623m, Carubv10004581m, Carubv10005204m, Carubv10013287m, Carubv10013176m, Carubv10026413m, Carubv10023012m, Carubv10026588m, Carubv10013857m, Carubv10025034m, Carubv10012370m, Carubv10008007m, Carubv10018658m, Carubv10013950m, Carubv10003278m, Carubv10009627m, Carubv10007297m, Carubv10009064m, Carubv10026347m, Carubv10004733m, Carubv10009928m, Carubv10000538m, Carubv10000652m, Carubv10019104m, Carubv10001692m, Carubv10023120m, Carubv10017672m

Subsystem: Phenylalanine, tyrosine and tryptophan biosynthesis